AGORA2 Clostridioides difficile M120: Thiamine metabolism
Organism: Clostridioides difficile M120
14 reactions and 23 genes.

reaction | equation | compartment | EC | gene rule | PMID
4-amino-5-hydroxymethyl-2-methylpyrimidine synthetase | 5-amino-1-(5-phospho-D-ribosyl)imidazole + H2O → 4-Amino-5-hydroxymethyl-2-methylpyrimidine + glycolaldehyde + 0.5 O2 + phosphate | cytosol | - | CDIFFM120_RS09310 | -
hydroxymethylpyrimidine kinase (ATP) | 4-Amino-5-hydroxymethyl-2-methylpyrimidine + ATP → 4-Amino-2-methyl-5-phosphomethylpyrimidine + ADP + H+ | cytosol | 2.7.1.49 | CDIFFM120_RS08795 | -
phosphomethylpyrimidine kinase | 4-Amino-2-methyl-5-phosphomethylpyrimidine + ATP → 2-Methyl-4-amino-5-hydroxymethylpyrimidine diphosphate + ADP | cytosol | 2.7.4.7 | 699035.5.1611_18.peg | -
thiamine-phosphate diphosphorylase | 2-Methyl-4-amino-5-hydroxymethylpyrimidine diphosphate + 4-Methyl-5-(2-phosphoethyl)-thiazole + H+ → Diphosphate + Thiamin monophosphate | cytosol | 2.5.1.3 | CDIFFM120_RS08805 | -
Thiamine-phosphate diphosphorylase | 2-Methyl-4-amino-5-hydroxymethylpyrimidine diphosphate + 4-Methyl-5-[2-(phosphonooxy)ethyl]-1,3-thiazole-2-carboxylate + 2 H+ ⇌ CO2 + Diphosphate + Thiamin monophosphate | cytosol | - | 699035.5.1613_5.peg or 699035.5.1719_5.peg | -
4-amino-2-methyl-5-phosphomethylpyrimidine synthetase | 5-amino-1-(5-phospho-D-ribosyl)imidazole + H2O + NAD+ → 4-Amino-2-methyl-5-phosphomethylpyrimidine + 2 Formate + 3 H+ + NADH | cytosol | - | - | -
4-amino-2-methyl-5-phosphomethylpyrimidine synthetase | 5-amino-1-(5-phospho-D-ribosyl)imidazole + S-Adenosyl-L-methionine → 4-Amino-2-methyl-5-phosphomethylpyrimidine + carbon monoxide + 5-Deoxyadenosine + Formate + 2 H+ + L-methionine | cytosol | - | 699035.5.1714_16.peg | -
tRNA uracil 4-sulfurtransferase | Adenylyl-[ThiS protein] + S-sulfanylcysteine-[IscS protein] + NADPH ⇌ AMP + HS-[IscS protein] + NADP+ + Thiocarboxy-[ThiS protein] | cytosol | - | 699035.5.818_15.peg | -
Thiazole synthase | 1-deoxy-D-xylulose 5-phosphate + Iminoglycine + Thiocarboxy-[ThiS protein] ⇌ 2-[(2R,5Z)-2-Carboxy-4-methylthiazol-5(2H)-ylidene]ethyl phosphate + 2 H2O + H+ + [ThiS protein] | cytosol | - | 699035.5.1717.peg | -
thiazole phosphate synthesis | ATP + L-cysteine + 1-deoxy-D-xylulose 5-phosphate + L-tyrosine → 4-Hydroxy-benzyl alcohol + 4-Methyl-5-(2-phosphoethyl)-thiazole + L-alanine + AMP + CO2 + H2O + H+ + Diphosphate | cytosol | - | (CDIFFM120_RS04760 or CDIFFM120_RS07120 or WP_003418395.1 or WP_003420500.1 or CDIFFM120_RS19180) and unknown gene and CDIFFM120_RS09320 and CDIFFM120_RS09325 and unknown gene and CDIFFM120_RS09315 | -
Thiamin Pyrophosphokinase (Ec 2.7.6.2) | ATP + Thiamin → AMP + H+ + Thiamine diphosphate | cytosol | 2.7.6.2 | CDIFFM120_RS13890 or WP_003416274.1 | -
Thiamine-Diphosphate Kinase | ATP + Thiamine diphosphate → ADP + thiamine(1+) triphosphate(4-) | cytosol | 2.7.4.15, 2.7.6.2 | WP_003416274.1 | -
thiaminase | H2O + Thiamin → 4-Amino-5-hydroxymethyl-2-methylpyrimidine + 4-Methyl-5-(2-hydroxyethyl)-thiazole + H+ | cytosol | 3.5.99.2 | CDIFFM120_RS05710 or WP_003418741.1 | -
hydroxyethylthiazole kinase | 4-Methyl-5-(2-hydroxyethyl)-thiazole + ATP → 4-Methyl-5-(2-phosphoethyl)-thiazole + ADP + H+ | cytosol | 2.7.1.50 | WP_003420207.1 or CDIFFM120_RS08800 | -